One subsystem of Gut microbiome atlas model msp_0205, a genome-scale metabolic model of Firmicutes bacterium CAG:124 (metagenomic species pangenome msp_0205): 5 reactions.
The model file names no subsystems; reactions are grouped by the subsystem or pathway that their identifiers have in BiGG, VMH, KEGG or MetaCyc, so a group may be only a fragment of its pathway.

- H2O + 5-Amino-6--5-phosphoribitylaminouracil -> Phosphate + H+ + 4--1-D-Ribitylamino-5-aminouracil in the cytosol. pyrimidine phosphatase (EC 3.1.3.-), no gene assigned.
- AMP + FMN -> H2O + FAD in the cytosol. FAD nucleotidohydrolase (EC 3.6.1.9, 3.6.1.18), no gene assigned.
- ATP + FMN -> PPi + FAD in the cytosol. ATP:FMN adenylyltransferase (EC 2.7.7.2), no gene assigned.
- H2O + FMN -> Phosphate + H+ + Riboflavin in the cytosol. Riboflavin-5-phosphate phosphohydrolase (acid optimum) (EC 3.1.3.2), no gene assigned.
- ATP + Riboflavin -> ADP + FMN in the cytosol. ATP:riboflavin 5'-phosphotransferase (EC 2.7.1.26), no gene assigned.

Subsystem: Riboflavin metabolism